One subsystem of Pseudomonas_aeruginosa_M74707_SEED_model (liaochen1988/Source_code_for_Pseudomonas_Metabolomics_Paper), a genome-scale metabolic model of Pseudomonas aeruginosa: 4 reactions and 4 genes.
The model file names no subsystems; reactions are grouped by the subsystem or pathway that their identifiers have in BiGG, VMH, KEGG or MetaCyc, so a group may be only a fragment of its pathway.

1. Biotinyl-5'-AMP:apo-[carboxylase] ligase (AMP-forming), EC 6.3.4.10, 6.3.4.11, 6.3.4.15
   Biotinyl-5-AMP + Apo-[carboxylase] <=> AMP + H+ + Holo-[carboxylase]  (cytosol_0)
   Genes: fig|287.6625.peg.2963 or fig|287.6625.peg.518

2. Biotin:CoA ligase (AMP-forming), EC 6.2.1.11, 6.3.4.10, 6.3.4.11
   PPi + Biotinyl-5-AMP => ATP + BIOT  (cytosol_0)
   Genes: fig|287.6625.peg.2963 or fig|287.6625.peg.518

3. 6 Carboxyhexanoyl CoA L alanine C carboxyhexanoyltransferase decarboxylating, EC 2.3.1.47
   L-Alanine + H+ + Pimeloyl-CoA => CoA + CO2 + 8-Amino-7-oxononanoate  (cytosol_0)
   Genes: fig|287.6625.peg.524

4. S-Adenosyl-L-methionine:8-amino-7-oxononanoate aminotransferase, EC 2.6.1.62
   S-Adenosyl-L-methionine + 8-Amino-7-oxononanoate <=> 7-8-Diaminononanoate + S-Adenosyl-4-methylthio-2-oxobutanoate  (cytosol_0)
   Genes: fig|287.6625.peg.438

Subsystem: Biotin metabolism